# Base excision repair - Rickettsia prowazekii Madrid E
KEGG pathway rpr03410
Organism: Rickettsia prowazekii Madrid E (Prokaryotes > Bacteria > Alphaproteobacteria > Rickettsia)
Genes are placed on KEGG's reference pathway by orthology. The organism may not use every step.
Class: Genetic Information Processing > Replication and repair

Base excision repair (BER) is the predominant DNA damage repair pathway for the processing of small base lesions, derived from oxidation and alkylation damages. BER is normally defined as DNA repair initiated by lesion-specific DNA glycosylases and completed by either of the two sub-pathways: short-patch BER where only one nucleotide is replaced and long-patch BER where 2-13 nucleotides are replaced. Each sub-pathway of BER relies on the formation of protein complexes that assemble at the site of the DNA lesion and facilitate repair in a coordinated fashion. This process of complex formation appears to provide an increase in specificity and efficiency to the BER pathway, thereby facilitating the maintenance of genome integrity by preventing the accumulation of highly toxic repair intermediates.

Genes:
RP746: ENDONUCLEASE III (nth) [K10773; EC 3.2.2.-, 4.2.99.18]
RP351: DNA-3-METHYLADENINE GLYCOSIDASE (mpg) [K03652; EC 3.2.2.21]
RP845: unknown [K21929; EC 3.2.2.27]
RP676: EXODEOXYRIBONUCLEASE III (xthA2) [K01142; EC 3.1.11.2]
RP260: EXODEOXYRIBONUCLEASE III (xthA1) [K01142; EC 3.1.11.2]
RP528: SINGLE-STRANDED-DNA-SPECIFIC EXONUCLEASE RECJ (recJ) [K07462; EC 3.1.-.-]
RP720: DNA LIGASE (lig) [K01972; EC 6.5.1.2]
